2-Oxocarboxylic acid metabolism - Mesobacillus subterraneus
KEGG pathway msut01210
Organism: Mesobacillus subterraneus (Prokaryotes > Bacteria > Bacilli > Mesobacillus)
The steps and any description are KEGG's general ones. This genome's genes are matched to them by orthology.
Class: Pathway map

Valine/isoleucine biosynthesis, pyruvate => valine / 2-oxobutanoate => isoleucine (module M00019, partly present)
1) Pyruvate => (S)-2-Acetolactate. (S)-2-Acetolactate + CO2 <=> 2 Pyruvate (R00226, EC 2.2.1.6). Catalysed by acetolactate synthase I/II/III large subunit: ilvB (LC048_04200), LC048_11555.
2) (S)-2-Acetolactate <=> 3-Hydroxy-3-methyl-2-oxobutanoic acid (R05071, EC 1.1.1.86). Catalysed by ketol-acid reductoisomerase: ilvC (LC048_04210).
3) 3-Hydroxy-3-methyl-2-oxobutanoic acid => (R)-2,3-Dihydroxy-3-methylbutanoate. (R)-2,3-Dihydroxy-3-methylbutanoate + NADP+ <=> 3-Hydroxy-3-methyl-2-oxobutanoic acid + NADPH + H+ (R04440, EC 1.1.1.86). Catalysed by ketol-acid reductoisomerase: ilvC.
Alternative to steps 2-3: (S)-2-Acetolactate => (R)-2,3-Dihydroxy-3-methylbutanoate. (R)-2,3-Dihydroxy-3-methylbutanoate + NADP+ <=> (S)-2-Acetolactate + NADPH + H+ (R04439, EC 1.1.1.86). Catalysed by ketol-acid reductoisomerase: ilvC.
4) (R)-2,3-Dihydroxy-3-methylbutanoate => 3-Methyl-2-oxobutanoic acid. (R)-2,3-Dihydroxy-3-methylbutanoate <=> 3-Methyl-2-oxobutanoic acid + H2O (R04441, EC 4.2.1.9). Catalysed by dihydroxy-acid dehydratase: ilvD (LC048_07000).
5) 3-Methyl-2-oxobutanoic acid <=> L-Valine. L-Valine + 2-Oxoglutarate <=> 3-Methyl-2-oxobutanoic acid + L-Glutamate (R01214, EC 2.6.1.42). Catalysed by branched-chain amino acid aminotransferase: ilvE (LC048_04195).
6) New starting compound: 2-Oxobutanoate => (S)-2-Aceto-2-hydroxybutanoate. Pyruvate + 2-Oxobutanoate <=> (S)-2-Aceto-2-hydroxybutanoate + CO2 (R08648, EC 2.2.1.6). Catalysed by acetolactate synthase I/II/III large subunit: ilvB, LC048_11555.
7) (S)-2-Aceto-2-hydroxybutanoate <=> (R)-3-Hydroxy-3-methyl-2-oxopentanoate (R05069, EC 1.1.1.86). Catalysed by ketol-acid reductoisomerase: ilvC.
8) (R)-3-Hydroxy-3-methyl-2-oxopentanoate => (R)-2,3-Dihydroxy-3-methylpentanoate. (R)-2,3-Dihydroxy-3-methylpentanoate + NADP+ <=> (R)-3-Hydroxy-3-methyl-2-oxopentanoate + NADPH + H+ (R05068, EC 1.1.1.86). Catalysed by ketol-acid reductoisomerase: ilvC.
9) (R)-2,3-Dihydroxy-3-methylpentanoate => (S)-3-Methyl-2-oxopentanoic acid. (R)-2,3-Dihydroxy-3-methylpentanoate <=> (S)-3-Methyl-2-oxopentanoic acid + H2O (R05070, EC 4.2.1.9). Catalysed by dihydroxy-acid dehydratase: ilvD.
10) (S)-3-Methyl-2-oxopentanoic acid <=> L-Isoleucine. L-Isoleucine + 2-Oxoglutarate <=> (S)-3-Methyl-2-oxopentanoic acid + L-Glutamate (R02199, EC 2.6.1.42). Catalysed by branched-chain amino acid aminotransferase: ilvE.

Citrate cycle, first carbon oxidation, oxaloacetate => 2-oxoglutarate (module M00010, partly present)
1) Oxaloacetate + Acetyl-CoA => Citrate. Reaction R00351. No gene is listed for this step.
2) Citrate => Isocitrate. Citrate <=> cis-Aconitate + H2O (R01325, EC 4.2.1.3). Catalysed by aconitate hydratase: acnA (LC048_09495). Then: Isocitrate <=> cis-Aconitate + H2O (R01900, EC 4.2.1.3). Catalysed by aconitate hydratase: acnA. Alternatively: Citrate <=> Isocitrate (R01324, EC 4.2.1.3). Catalysed by aconitate hydratase: acnA.
3) Isocitrate => 2-Oxoglutarate. Isocitrate + NADP+ <=> Oxalosuccinate + NADPH + H+ (R01899, EC 1.1.1.42). Catalysed by isocitrate dehydrogenase: icd (LC048_03830), LC048_10820. Then: Oxalosuccinate <=> 2-Oxoglutarate + CO2 (R00268, EC 1.1.1.42). Catalysed by isocitrate dehydrogenase: icd, LC048_10820. Alternatively: Isocitrate + NADP+ <=> 2-Oxoglutarate + CO2 + NADPH + H+ (R00267, EC 1.1.1.42). Catalysed by isocitrate dehydrogenase: icd, LC048_10820.

Ornithine biosynthesis, glutamate => ornithine (module M00028, partly present)
1) L-Glutamate => N-Acetyl-L-glutamate. Acetyl-CoA + L-Glutamate <=> CoA + N-Acetyl-L-glutamate (R00259, EC 2.3.1.1). Catalysed by glutamate N-acetyltransferase / amino-acid N-acetyltransferase: argJ (LC048_15260).
2) N-Acetyl-L-glutamate => N-Acetyl-L-glutamate 5-phosphate. ATP + N-Acetyl-L-glutamate <=> ADP + N-Acetyl-L-glutamate 5-phosphate (R02649, EC 2.7.2.8). Catalysed by acetylglutamate kinase: argB (LC048_15255).
3) N-Acetyl-L-glutamate 5-phosphate => N-Acetyl-L-glutamate 5-semialdehyde. Reaction R03443. No gene is listed for this step.
4) N-Acetyl-L-glutamate 5-semialdehyde => N-Acetylornithine. N-Acetylornithine + 2-Oxoglutarate <=> N-Acetyl-L-glutamate 5-semialdehyde + L-Glutamate (R02283, EC 2.6.1.11). Catalysed by acetylornithine/N-succinyldiaminopimelate aminotransferase: LC048_15250.
5) N-Acetylornithine => L-Ornithine. N-Acetylornithine + L-Glutamate <=> L-Ornithine + N-Acetyl-L-glutamate (R02282, EC 2.3.1.35). Catalysed by glutamate N-acetyltransferase / amino-acid N-acetyltransferase: argJ.

Leucine biosynthesis, 2-oxoisovalerate => 2-oxoisocaproate (module M00432, partly present)
1) 3-Methyl-2-oxobutanoic acid + Acetyl-CoA => alpha-Isopropylmalate. alpha-Isopropylmalate + CoA <=> Acetyl-CoA + 3-Methyl-2-oxobutanoic acid + H2O (R01213, EC 2.3.3.13). Catalysed by 2-isopropylmalate synthase: LC048_04215.
2) alpha-Isopropylmalate => (2R,3S)-3-Isopropylmalate. alpha-Isopropylmalate <=> 2-Isopropylmaleate + H2O (R03968, EC 4.2.1.33). Catalysed by 3-isopropylmalate/(R)-2-methylmalate dehydratase large subunit: leuC (LC048_04225); 3-isopropylmalate/(R)-2-methylmalate dehydratase small subunit: leuD (LC048_04230). Then: (2R,3S)-3-Isopropylmalate <=> 2-Isopropylmaleate + H2O (R04001, EC 4.2.1.33). Catalysed by 3-isopropylmalate/(R)-2-methylmalate dehydratase large subunit: leuC; 3-isopropylmalate/(R)-2-methylmalate dehydratase small subunit: leuD.
3) (2R,3S)-3-Isopropylmalate => 4-Methyl-2-oxopentanoate. Reaction R04426 then R01652. No gene is listed for this step.

Further reactions
(R)-2-Methylmalate => 2-Methylmaleate. (R)-2-Methylmalate <=> 2-Methylmaleate + H2O (R03896, EC 4.2.1.35). Catalysed by 3-isopropylmalate/(R)-2-methylmalate dehydratase large subunit: leuC; 3-isopropylmalate/(R)-2-methylmalate dehydratase small subunit: leuD.
2-Methylmaleate => D-erythro-3-Methylmalate. 2-Methylmaleate + H2O <=> D-erythro-3-Methylmalate (R03898, EC 4.2.1.35). Catalysed by 3-isopropylmalate/(R)-2-methylmalate dehydratase large subunit: leuC; 3-isopropylmalate/(R)-2-methylmalate dehydratase small subunit: leuD.
L-Aspartate => 4-Phospho-L-aspartate. ATP + L-Aspartate <=> ADP + 4-Phospho-L-aspartate (R00480, EC 2.7.2.4). Catalysed by aspartate kinase: LC048_04110.
4-Phospho-L-aspartate => L-Aspartate 4-semialdehyde. L-Aspartate 4-semialdehyde + Orthophosphate + NADP+ <=> 4-Phospho-L-aspartate + NADPH + H+ (R02291, EC 1.2.1.11). Catalysed by aspartate-semialdehyde dehydrogenase: asd (LC048_12610).
Links 2-Oxoglutarate + L-Phenylalanine and L-Glutamate + Phenylpyruvate. L-Phenylalanine + 2-Oxoglutarate <=> Phenylpyruvate + L-Glutamate (R00694, EC 2.6.1.1). Catalysed by aspartate aminotransferase: LC048_06660.
Links 2-Oxoglutarate + L-Tyrosine and L-Glutamate + 3-(4-Hydroxyphenyl)pyruvate. L-Tyrosine + 2-Oxoglutarate <=> 3-(4-Hydroxyphenyl)pyruvate + L-Glutamate (R00734, EC 2.6.1.1). Catalysed by aspartate aminotransferase: LC048_06660.
2-Oxoglutarate => Succinyl-CoA. 2 Reduced ferredoxin + Succinyl-CoA + CO2 + 2 H+ <=> 2 Oxidized ferredoxin + 2-Oxoglutarate + CoA (R01197, EC 1.2.7.11, 1.2.7.3). Catalysed by 2-oxoglutarate/2-oxoacid ferredoxin oxidoreductase subunit alpha: LC048_12475, LC048_16355; 2-oxoglutarate/2-oxoacid ferredoxin oxidoreductase subunit beta: LC048_12470, LC048_16350; 2-oxoglutarate ferredoxin oxidoreductase subunit delta: LC048_16360; 2-oxoglutarate ferredoxin oxidoreductase subunit gamma: LC048_16345.
2-Oxoglutarate => Succinyl-CoA. 2-Oxoglutarate + CoA + NAD+ <=> Succinyl-CoA + CO2 + NADH + H+ (R08549, EC 1.2.1.105). Catalysed by dihydrolipoyl dehydrogenase: lpdA (LC048_05725), lpdA (LC048_14060); 2-oxoglutarate dehydrogenase E2 component (dihydrolipoamide succinyltransferase): odhB (LC048_07935).
2-Oxoadipate => Glutaryl-CoA. 2-Oxoadipate + CoA + NAD+ <=> Glutaryl-CoA + CO2 + NADH + H+ (R01933, EC 1.2.1.-). Catalysed by dihydrolipoyl dehydrogenase: lpdA; 2-oxoglutarate dehydrogenase E2 component (dihydrolipoamide succinyltransferase): odhB.
Pyruvate => Acetyl-CoA. Pyruvate + CoA + NAD+ <=> Acetyl-CoA + CO2 + NADH + H+ (R00209, EC 1.2.1.104). Catalysed by pyruvate dehydrogenase E1 component subunit alpha: pdhA (LC048_12210), pdhA (LC048_14075); pyruvate dehydrogenase E1 component subunit beta: LC048_14070; dihydrolipoyl dehydrogenase: lpdA; pyruvate dehydrogenase E2 component (dihydrolipoyllysine-residue acetyltransferase): LC048_12200, LC048_14065.
Pyruvate => Acetyl-CoA. 2 Reduced ferredoxin + Acetyl-CoA + CO2 + 2 H+ <=> 2 Oxidized ferredoxin + Pyruvate + CoA (R01196, EC 1.2.7.1, 1.2.7.11). Catalysed by pyruvate ferredoxin oxidoreductase alpha subunit: LC048_14430; pyruvate ferredoxin oxidoreductase gamma subunit: LC048_14435; 2-oxoglutarate/2-oxoacid ferredoxin oxidoreductase subunit alpha: LC048_12475, LC048_16355; 2-oxoglutarate/2-oxoacid ferredoxin oxidoreductase subunit beta: LC048_12470, LC048_16350.
3-Methyl-2-oxobutanoic acid => 2-Methylpropanoyl-CoA. 3-Methyl-2-oxobutanoic acid + CoA + NAD+ <=> 2-Methylpropanoyl-CoA + CO2 + NADH + H+ (R01210, EC 1.2.1.25). Catalysed by 2-oxoisovalerate dehydrogenase E1 component subunit alpha: LC048_05730; 2-oxoisovalerate dehydrogenase E1 component subunit beta: LC048_05735, LC048_12205; dihydrolipoyl dehydrogenase: lpdA; 2-oxoisovalerate dehydrogenase E2 component (dihydrolipoyl transacylase): LC048_05740.
2-Oxobutanoate => Propanoyl-CoA. 2 Oxidized ferredoxin + 2-Oxobutanoate + CoA <=> 2 Reduced ferredoxin + Propanoyl-CoA + CO2 + 2 H+ (R01199, EC 1.2.7.1). Catalysed by pyruvate ferredoxin oxidoreductase alpha subunit: LC048_14430; pyruvate ferredoxin oxidoreductase gamma subunit: LC048_14435.
2-Oxobutanoate <=> (S)-2-Aminobutanoate. (S)-2-Aminobutanoate + 2-Oxoglutarate <=> 2-Oxobutanoate + L-Glutamate (R10991, EC 2.6.1.42). Catalysed by branched-chain amino acid aminotransferase: ilvE.
(S)-3-Methyl-2-oxopentanoic acid => (S)-2-Methylbutanoyl-CoA. (S)-3-Methyl-2-oxopentanoic acid + CoA + NAD+ <=> (S)-2-Methylbutanoyl-CoA + CO2 + NADH + H+ (R03171, EC 1.2.1.25). Catalysed by 2-oxoisovalerate dehydrogenase E1 component subunit alpha: LC048_05730; 2-oxoisovalerate dehydrogenase E1 component subunit beta: LC048_05735, LC048_12205; dihydrolipoyl dehydrogenase: lpdA; 2-oxoisovalerate dehydrogenase E2 component (dihydrolipoyl transacylase): LC048_05740.
Oxaloacetate <=> L-Aspartate. L-Aspartate + 2-Oxoglutarate <=> Oxaloacetate + L-Glutamate (R00355, EC 2.6.1.1). Catalysed by aspartate aminotransferase: LC048_06660.
alpha-Isopropylmalate => (2R,3S)-3-Isopropylmalate. (2R,3S)-3-Isopropylmalate <=> alpha-Isopropylmalate (R10170, EC 4.2.1.33). Catalysed by 3-isopropylmalate/(R)-2-methylmalate dehydratase large subunit: leuC; 3-isopropylmalate/(R)-2-methylmalate dehydratase small subunit: leuD.
4-Methyl-2-oxopentanoate <=> L-Leucine. L-Leucine + 2-Oxoglutarate <=> 4-Methyl-2-oxopentanoate + L-Glutamate (R01090, EC 2.6.1.42). Catalysed by branched-chain amino acid aminotransferase: ilvE.
4-Methyl-2-oxopentanoate => 3-Methylbutanoyl-CoA. 4-Methyl-2-oxopentanoate + CoA + NAD+ <=> 3-Methylbutanoyl-CoA + CO2 + NADH + H+ (R01651, EC 1.2.1.25). Catalysed by 2-oxoisovalerate dehydrogenase E1 component subunit alpha: LC048_05730; 2-oxoisovalerate dehydrogenase E1 component subunit beta: LC048_05735, LC048_12205; dihydrolipoyl dehydrogenase: lpdA; 2-oxoisovalerate dehydrogenase E2 component (dihydrolipoyl transacylase): LC048_05740.
2-(2'-Methylthio)ethylmalic acid <=> 3-(2'-Methylthio)ethylmalic acid (R08620, EC 4.2.1.170). Catalysed by 3-isopropylmalate/(R)-2-methylmalate dehydratase large subunit: leuC.
Links 2-Oxo-5-methylthiopentanoic acid and Homomethionine. 2-Oxo-5-methylthiopentanoic acid + L-Amino acid <=> Homomethionine + 2-Oxo acid (R08622, EC 2.6.1.-). Catalysed by branched-chain amino acid aminotransferase: ilvE.
2-(3'-Methylthio)propylmalic acid <=> 3-(3'-Methylthio)propylmalic acid (R08624, EC 4.2.1.170). Catalysed by 3-isopropylmalate/(R)-2-methylmalate dehydratase large subunit: leuC.
Links 2-Oxo-6-methylthiohexanoic acid and Dihomomethionine. 2-Oxo-6-methylthiohexanoic acid + L-Amino acid <=> Dihomomethionine + 2-Oxo acid (R08626, EC 2.6.1.-). Catalysed by branched-chain amino acid aminotransferase: ilvE.
2-(4'-Methylthio)butylmalic acid <=> 3-(4'-Methylthio)butylmalic acid (R08628, EC 4.2.1.170). Catalysed by 3-isopropylmalate/(R)-2-methylmalate dehydratase large subunit: leuC.
2-(5'-Methylthio)pentylmalic acid <=> 3-(5'-Methylthio)pentylmalic acid (R08634, EC 4.2.1.170). Catalysed by 3-isopropylmalate/(R)-2-methylmalate dehydratase large subunit: leuC.
2-(6'-Methylthio)hexylmalic acid <=> 3-(6'-Methylthio)hexylmalic acid (R08641, EC 4.2.1.170). Catalysed by 3-isopropylmalate/(R)-2-methylmalate dehydratase large subunit: leuC.
2-(7'-Methylthio)heptylmalic acid <=> 3-(7'-Methylthio)heptylmalic acid (R08645, EC 4.2.1.170). Catalysed by 3-isopropylmalate/(R)-2-methylmalate dehydratase large subunit: leuC.

Modules complete in this genome
Citrate cycle, second carbon oxidation, 2-oxoglutarate => oxaloacetate (M00011)
Pyruvate oxidation, pyruvate => acetyl-CoA (M00307)
